Monoterpenoid biosynthesis in Bacteroides fragilis YCH46
Subsystem of 295405.11 (emmamglass/PATHGENN), a genome-scale metabolic model of Bacteroides fragilis YCH46. It holds 3 reactions and 1 gene.
The model file names no subsystems; reactions are grouped by the subsystem or pathway that their identifiers have in BiGG, VMH, KEGG or MetaCyc, so a group may be only a fragment of its pathway.

reaction | equation | compartment | EC | gene rule | PMID
(-)-Limonene,NADPH:oxygen oxidoreductase (6-hydroxylating) | Limonene + NADPH + O2 + H+ → (-)-trans-Carveol + H2O + NADP | cytosol | 1.14.13.48 | ag:AAC25032 | -
Carveol Dehydrogenase | NADP + (-)-trans-Carveol ⇌ Carvol + NADPH + H+ | cytosol | 1.1.1.243 | ag:AAC25032 | -
(-)-Limonene,NADPH:oxygen oxidoreductase (7-hydroxylating) | NADPH + O2 + H+ + Limonene → Perillyl alcohol + H2O + NADP | cytosol | 1.14.13.49 | ag:AAC25032 | -